One subsystem of 342451.11 (emmamglass/PATHGENN), a genome-scale metabolic model of Staphylococcus saprophyticus subsp. saprophyticus ATCC 15305 = NCTC 7292: 11 reactions and 19 genes.
The model file names no subsystems; reactions are grouped by the subsystem or pathway that their identifiers have in BiGG, VMH, KEGG or MetaCyc, so a group may be only a fragment of its pathway.
The model names genes by KEGG entries, such as aza:AZKH_p0013. These are probably homologs, not this organism's own genes.

reaction | equation | compartment | EC | gene rule | PMID
N-Benzoylglycine amidohydrolase | Hippurate + H2O <=> Glycine + Benzoate | cytosol | 3.5.1.32 | aza:AZKH_p0013 or aak:AA2016_6286 or ngg:RG540_CH38170 or bapi:BBC0122_000760 or avi:Avi_4372 | -
2,3-Dehydroadipyl-Coa Hydratase | (3S)-3-Hydroxyadipyl-CoA <=> 5-Carboxy-2-pentenoyl-CoA + H2O | cytosol | 4.2.1.17 | dex:HWD60_13890 | -
2-phenylacetamide amidohydrolase | 2-Phenylacetamide + H2O + H+ <=> NH3 + PACT | cytosol | 3.5.1.4 | lagg:B0E33_10030 or vei:Veis_0353 | -
Phenylacetate-Coa Ligase | PACT + ATP + CoA => PPi + AMP + 2 H+ + Phenylacetyl-CoA | cytosol | 6.2.1.30 | dwd:DSCW_47150 or dba:Dbac_1405 | -
phenylacetyl-CoA:quinone oxidoreductase | 2 Chinone + Phenylacetyl-CoA + H2O <=> Phenylglyoxylyl-CoA + 2 Quinol | cytosol | 1.17.5.1 | tcl:Tchl_0105 | -
phenylglyoxylyl-CoA hydrolase | H2O + Phenylglyoxylyl-CoA => Benzoylformate + CoA + H+ | cytosol | 3.1.2.25 | tcl:Tchl_0105 | -
Caffeoyl-CoA O-methyltransferase | Caffeoyl-CoA + S-Adenosyl-L-methionine <=> Feruloyl-CoA + S-Adenosyl-homocysteine + H+ | cytosol | 2.1.1.104 | bce:BC4378 | -
2-oxopent-4-enoate hydratase | Oxopent-4-enoate + H2O <=> 4-Hydroxy-2-oxovalerate | cytosol | 4.2.1.80 | ebw:BWG_0239 | -
Succinyl-CoA:acetyl-CoA C-acyltransferase | Acetyl-CoA + Succinyl-CoA <=> 3-Oxoadipyl-CoA + CoA | cytosol | 2.3.1.-, 2.3.1.16, 2.3.1.174 | ssp:SSP2423 | -
Phenylalanine Transaminase | Phenylpyruvate + L-Glutamate <=> L-Phenylalanine + 2-Oxoglutarate | cytosol | 2.6.1.1, 2.6.1.5, 2.6.1.57 | mdv:C5Q96_00430 or ssp:SSP0428 or tphg:FUT81_09625 or ssp:SSP1995 | -
D-Phenylalanine:2-oxoglutarate aminotransferase | D-Phenylalanine + 2-Oxoglutarate <=> Phenylpyruvate + D-Glutamate | cytosol | 2.6.1.21 | ssp:SSP1013 | -

Genes: aza:AZKH_p0013, aak:AA2016_6286, ngg:RG540_CH38170, bapi:BBC0122_000760, avi:Avi_4372, tcl:Tchl_0105, dex:HWD60_13890, dwd:DSCW_47150, dba:Dbac_1405, lagg:B0E33_10030, vei:Veis_0353, bce:BC4378, mdv:C5Q96_00430, ssp:SSP0428, tphg:FUT81_09625, ssp:SSP1995, ebw:BWG_0239, ssp:SSP2423, ssp:SSP1013

Subsystem: Phenylalanine metabolism